Pathway: Naphthalene degradation - Streptococcus pneumoniae P1031 (serotype 1)
KEGG pathway spp00626
Organism: Streptococcus pneumoniae P1031 (serotype 1) (Prokaryotes > Bacteria > Bacilli > Streptococcus)
Derived from the reference map by orthology, which does not show that the pathway is active here.
Class: Metabolism > Xenobiotics biodegradation and metabolism

Reactions:
  1-Hydroxymethylnaphthalene => 1-Naphthaldehyde. 1-Hydroxymethylnaphthalene + NAD+ <=> 1-Naphthaldehyde + NADH + H+ (R06917, EC 1.1.1.1). Catalysed by acetaldehyde dehydrogenase / alcohol dehydrogenase: SPP_2062; alcohol dehydrogenase, propanol-preferring: SPP_0334.
  (2-Naphthyl)methanol => 2-Naphthaldehyde. (2-Naphthyl)methanol + NAD+ <=> 2-Naphthaldehyde + NADH + H+ (R06927, EC 1.1.1.1). Catalysed by acetaldehyde dehydrogenase / alcohol dehydrogenase: SPP_2062; alcohol dehydrogenase, propanol-preferring: SPP_0334.
